A KEGG organism pathway
Organism: Klebsiella sp. M5al (Prokaryotes > Bacteria > Enterobacteria > Klebsiella)
Projected from a reference pathway through KEGG orthologs, so not all of it need apply to this organism.
Only part of this genome's gene assignments is listed here.

Reaction sequence 1:
(1) Acetyl-CoA + Oxaloacetate <=> Citrate. Citrate + CoA <=> Acetyl-CoA + H2O + Oxaloacetate (R00351, EC 2.3.3.1). Catalysed by citrate synthase: BWI76_08385, BWI76_19140.
(2) Citrate <=> Isocitrate. Citrate <=> cis-Aconitate + H2O (R01325, EC 4.2.1.3). Catalysed by aconitate hydratase: BWI76_04385, BWI76_11940; aconitate hydratase 2 / 2-methylisocitrate dehydratase: BWI76_04910. Then: Isocitrate <=> cis-Aconitate + H2O (R01900, EC 4.2.1.3). Catalysed by aconitate hydratase: BWI76_04385, BWI76_11940; aconitate hydratase 2 / 2-methylisocitrate dehydratase: BWI76_04910. Alternatively: Citrate <=> Isocitrate (R01324, EC 4.2.1.3). Catalysed by aconitate hydratase: BWI76_04385, BWI76_11940; aconitate hydratase 2 / 2-methylisocitrate dehydratase: BWI76_04910.
(3) Isocitrate => 2-Oxoglutarate. Isocitrate + NADP+ <=> Oxalosuccinate + NADPH + H+ (R01899, EC 1.1.1.42). Catalysed by isocitrate dehydrogenase: BWI76_11330. Then: Oxalosuccinate <=> 2-Oxoglutarate + CO2 (R00268, EC 1.1.1.42). Catalysed by isocitrate dehydrogenase: BWI76_11330. Alternatively: Isocitrate + NADP+ <=> 2-Oxoglutarate + CO2 + NADPH + H+ (R00267, EC 1.1.1.42). Catalysed by isocitrate dehydrogenase: BWI76_11330.
(4) 2-Oxoglutarate + Enzyme N6-(lipoyl)lysine => [Dihydrolipoyllysine-residue succinyltransferase] S-succinyldihydrolipoyllysine. 2-Oxoglutarate + Thiamin diphosphate <=> 3-Carboxy-1-hydroxypropyl-ThPP + CO2 (R00621, EC 1.2.4.2). Catalysed by 2-oxoglutarate dehydrogenase E1 component: BWI76_08415. Then: 3-Carboxy-1-hydroxypropyl-ThPP + Enzyme N6-(lipoyl)lysine <=> [Dihydrolipoyllysine-residue succinyltransferase] S-succinyldihydrolipoyllysine + Thiamin diphosphate (R03316, EC 1.2.4.2). Catalysed by 2-oxoglutarate dehydrogenase E1 component: BWI76_08415. Alternatively: 2-Oxoglutarate + Enzyme N6-(lipoyl)lysine <=> [Dihydrolipoyllysine-residue succinyltransferase] S-succinyldihydrolipoyllysine + CO2 (R01700, EC 1.2.4.2). Catalysed by 2-oxoglutarate dehydrogenase E1 component: BWI76_08415.
(5) [Dihydrolipoyllysine-residue succinyltransferase] S-succinyldihydrolipoyllysine <=> Succinyl-CoA + Enzyme N6-(dihydrolipoyl)lysine. Succinyl-CoA + Enzyme N6-(dihydrolipoyl)lysine <=> CoA + [Dihydrolipoyllysine-residue succinyltransferase] S-succinyldihydrolipoyllysine (R02570, EC 2.3.1.61). Catalysed by 2-oxoglutarate dehydrogenase E2 component (dihydrolipoamide succinyltransferase): BWI76_08420.
(6) Enzyme N6-(dihydrolipoyl)lysine <=> Enzyme N6-(lipoyl)lysine. Enzyme N6-(dihydrolipoyl)lysine + NAD+ <=> Enzyme N6-(lipoyl)lysine + NADH + H+ (R07618, EC 1.8.1.4). Catalysed by dihydrolipoyl dehydrogenase: BWI76_04890, BWI76_14145.
(7) Succinyl-CoA <=> Succinate. ATP + Succinate + CoA <=> ADP + Orthophosphate + Succinyl-CoA (R00405, EC 6.2.1.5). Catalysed by succinyl-CoA synthetase alpha subunit: BWI76_08430; succinyl-CoA synthetase beta subunit: BWI76_08425.
(8) Succinate <=> Fumarate. Quinone + Succinate <=> Hydroquinone + Fumarate (R02164, EC 1.3.5.1). Catalysed by succinate dehydrogenase flavoprotein subunit: BWI76_08405; succinate dehydrogenase iron-sulfur subunit: sdhB (BWI76_08410); succinate dehydrogenase cytochrome b subunit: sdhC (BWI76_08395); succinate dehydrogenase membrane anchor subunit: BWI76_08400; succinate dehydrogenase flavoprotein subunit: BWI76_02455; succinate dehydrogenase iron-sulfur subunit: BWI76_02450; succinate dehydrogenase subunit C: BWI76_02445; succinate dehydrogenase subunit D: BWI76_02440.
(9) Fumarate <=> (S)-Malate. (S)-Malate <=> Fumarate + H2O (R01082, EC 4.2.1.2). Catalysed by fumarate hydratase D: BWI76_16955; fumarate hydratase, class I: BWI76_08450, BWI76_16115, BWI76_16275; fumarate hydratase, class II: BWI76_16270.
(10) (S)-Malate => Oxaloacetate. (S)-Malate + NAD+ <=> Oxaloacetate + NADH + H+ (R00342, EC 1.1.1.37). Catalysed by malate dehydrogenase: BWI76_25420. Alternatively: (S)-Malate + Quinone <=> Oxaloacetate + Hydroquinone (R00361, EC 1.1.5.4). Catalysed by malate dehydrogenase (quinone): BWI76_16065, BWI76_19870.

Reaction sequence 2:
(1) Pyruvate + Thiamin diphosphate => 2-(alpha-Hydroxyethyl)thiamine diphosphate. Pyruvate + Thiamin diphosphate <=> 2-(alpha-Hydroxyethyl)thiamine diphosphate + CO2 (R00014, EC 1.2.4.1). Catalysed by pyruvate dehydrogenase E1 component: BWI76_04880.
(2) 2-(alpha-Hydroxyethyl)thiamine diphosphate + Enzyme N6-(lipoyl)lysine <=> [Dihydrolipoyllysine-residue acetyltransferase] S-acetyldihydrolipoyllysine + Thiamin diphosphate (R03270, EC 1.2.4.1). Catalysed by pyruvate dehydrogenase E1 component: BWI76_04880.
(3) [Dihydrolipoyllysine-residue acetyltransferase] S-acetyldihydrolipoyllysine <=> Acetyl-CoA + Enzyme N6-(dihydrolipoyl)lysine. Acetyl-CoA + Enzyme N6-(dihydrolipoyl)lysine <=> CoA + [Dihydrolipoyllysine-residue acetyltransferase] S-acetyldihydrolipoyllysine (R02569, EC 2.3.1.12). Catalysed by pyruvate dehydrogenase E2 component (dihydrolipoyllysine-residue acetyltransferase): aceF (BWI76_04885), BWI76_14150.
Alternative to steps 1-3: Pyruvate => Acetyl-CoA. Pyruvate + CoA + NAD+ <=> Acetyl-CoA + CO2 + NADH + H+ (R00209, EC 1.2.1.104). Catalysed by pyruvate dehydrogenase E1 component: BWI76_04880; dihydrolipoyl dehydrogenase: BWI76_04890, BWI76_14145; pyruvate dehydrogenase E2 component (dihydrolipoyllysine-residue acetyltransferase): aceF, BWI76_14150. Alternatively: 2 Reduced ferredoxin + Acetyl-CoA + CO2 + 2 H+ <=> 2 Oxidized ferredoxin + Pyruvate + CoA (R01196, EC 1.2.7.1). Catalysed by pyruvate-ferredoxin/flavodoxin oxidoreductase: BWI76_12730, BWI76_18805. Alternatively: Pyruvate + CoA + Oxidized flavodoxin <=> Acetyl-CoA + CO2 + Reduced flavodoxin (R10866, EC 1.2.8.1). Catalysed by pyruvate-ferredoxin/flavodoxin oxidoreductase: BWI76_12730, BWI76_18805.
(4) Enzyme N6-(dihydrolipoyl)lysine <=> Enzyme N6-(lipoyl)lysine. Reaction R07618 (BWI76_04890, BWI76_14145), as in step 6 of reaction sequence 1.

Further reactions:
Oxaloacetate => Phosphoenolpyruvate. ATP + Oxaloacetate <=> ADP + Phosphoenolpyruvate + CO2 (R00341, EC 4.1.1.49). Catalysed by phosphoenolpyruvate carboxykinase (ATP): BWI76_17605, BWI76_26155.

The pathway described above: Citrate cycle (TCA cycle) - Klebsiella sp. M5al
KEGG pathway klm00020
Class: Metabolism > Carbohydrate metabolism

Modules complete in this genome:
Citrate cycle, first carbon oxidation, oxaloacetate => 2-oxoglutarate (M00010)
Citrate cycle, second carbon oxidation, 2-oxoglutarate => oxaloacetate (M00011)
Gluconeogenesis, oxaloacetate => fructose-6P (M00003)
Citrate cycle (TCA cycle, Krebs cycle) (M00009)
Pyruvate oxidation, pyruvate => acetyl-CoA (M00307)
